Keratan sulfate synthesis in Homo sapiens
Subsystem of 121114_Recon2betaRecon (opencobra/cobratoolbox), a genome-scale metabolic model of Homo sapiens. It holds 59 reactions and 21 genes.

1. beta-N-acetylglucosaminylglycopeptide beta-1,4-galactosyltransferase, Golgi (G14T18g), EC 2.4.1.38
   2 UDP-D-galactose(2-) + Core 4 => 2 H+ + 2 UDP(3-) + keratan sulfate II biosynthesis, precursor 1  (Golgi apparatus)
   Genes: (B4GALT3) or (B4GALT2) or (B4GALT2) or (B4GALT1) or (B4GALT5)
   Evidence: PMID 10747980, 12512857, 1903938, 3094506, 3144273, 9405390, 9435216
   Note: Keratan sulfate II biosynthesis NCD

2. beta-galactoside alpha-2,3-sialyltransferase (S23T4g), EC 2.4.99.4
   CMP-N-acetyl-beta-neuraminate(2-) + keratan sulfate II biosynthesis, precursor 1 => H+ + keratan sulfate II boisynthesis, precursor 2 + CMP(2-)  (Golgi apparatus)
   Genes: (ST3GAL4) or (ST3GAL1) or (ST3GAL2) or (ST3GAL1)
   Evidence: PMID 10504389, 7901202, 8027041, 8288606, 8920913

3. N-acetyllactosaminide beta-1,3-N-acetylglucosaminyltransferase, Golgi apparatus (AG13T16g), EC 2.4.1.149
   UDP-N-acetyl-alpha-D-glucosamine(2-) + keratan sulfate II boisynthesis, precursor 2 => H+ + UDP(3-) + keratan sulfate II biosynthesis, precursor 3  (Golgi apparatus)
   Genes: (B3GNT4) or (B3GNT2) or (B4GAT1) or (QTGAL) or (B3GNT8) or (B3GNT7) or (B3GNT8) or (B3GNT2) or (B3GNT3)
   Evidence: PMID 10747980, 11042166, 12061784, 12512857, 15560372, 15620693, 9405606

4. beta-N-acetylglucosaminylglycopeptide beta-1,4-galactosyltransferase, Golgi (G14T19g), EC 2.4.1.38
   UDP-D-galactose(2-) + keratan sulfate II biosynthesis, precursor 3 => H+ + UDP(3-) + keratan sulfate II biosynthesis, precursor 4  (Golgi apparatus)
   Genes: (B4GALT5) or (B4GALT2) or (B4GALT3) or (B4GALT2) or (B4GALT1)
   Evidence: PMID 10747980, 12512857, 1903938, 3094506, 3144273, 9405390, 9435216
   Note: Keratan sulfate II biosynthesis NCD

5. N-acetyllactosaminide beta-1,3-N-acetylglucosaminyltransferase, Golgi apparatus (AG13T17g), EC 2.4.1.149
   UDP-N-acetyl-alpha-D-glucosamine(2-) + keratan sulfate II biosynthesis, precursor 4 => H+ + UDP(3-) + keratan sulfate II biosynthesis, precursor 5  (Golgi apparatus)
   Genes: (B3GNT2) or (B4GAT1) or (B3GNT2) or (B3GNT8) or (B3GNT7) or (B3GNT8) or (QTGAL) or (B3GNT4) or (B3GNT3)
   Evidence: PMID 10747980, 11042166, 12061784, 12512857, 15560372, 15620693, 9405606

6. galactose/N-acetylglucosamine 6-O-sulfotransferase, Golgi apparatus (S6T16g)
   keratan sulfate II biosynthesis, precursor 5 + (2R,3S,4R,5R)-5-(6-amino-9H-purin-9-yl)-4-hydroxy-2-({[(sulfonatooxy)phosphinato]oxy}methyl)oxolan-3-yl phosphate => H+ + keratan sulfate II biosynthesis, precursor 6 + adenosine 3',5'-bismonophosphate(4-)  (Golgi apparatus)
   Genes: (CHST5) or (CHST2) or (CHST5) or (CHST4) or (CHST6)
   Evidence: PMID 10330415, 10491328, 10913333, 11278593, 12403612, 12855678, 9722682

7. beta-N-acetylglucosaminylglycopeptide beta-1,4-galactosyltransferase, Golgi (G14T20g), EC 2.4.1.38
   UDP-D-galactose(2-) + keratan sulfate II biosynthesis, precursor 6 => H+ + UDP(3-) + keratan sulfate II biosynthesis, precursor 7  (Golgi apparatus)
   Genes: (B4GALT3) or (B4GALT1) or (B4GALT2) or (B4GALT2) or (B4GALT5)
   Evidence: PMID 10747980, 12512857, 1903938, 3094506, 3144273, 9405390, 9435216
   Note: Keratan sulfate II biosynthesis NCD

8. N-acetyllactosaminide beta-1,3-N-acetylglucosaminyltransferase, Golgi apparatus (AG13T18g), EC 2.4.1.149
   UDP-N-acetyl-alpha-D-glucosamine(2-) + keratan sulfate II biosynthesis, precursor 7 => H+ + UDP(3-) + keratan sulfate II biosynthesis, precursor 8  (Golgi apparatus)
   Genes: (B3GNT2) or (B4GAT1) or (B3GNT2) or (B3GNT8) or (B3GNT7) or (B3GNT8) or (QTGAL) or (B3GNT4) or (B3GNT3)
   Evidence: PMID 10747980, 11042166, 12061784, 12512857, 15560372, 15620693, 9405606

9. galactose/N-acetylglucosamine 6-O-sulfotransferase, Golgi apparatus (S6T17g)
   keratan sulfate II biosynthesis, precursor 8 + (2R,3S,4R,5R)-5-(6-amino-9H-purin-9-yl)-4-hydroxy-2-({[(sulfonatooxy)phosphinato]oxy}methyl)oxolan-3-yl phosphate => H+ + keratan sulfate II biosynthesis, precursor 9 + adenosine 3',5'-bismonophosphate(4-)  (Golgi apparatus)
   Genes: (CHST5) or (CHST2) or (CHST5) or (CHST4) or (CHST6)
   Evidence: PMID 10330415, 10491328, 10913333, 11278593, 12403612, 12855678, 9722682

10. beta-N-acetylglucosaminylglycopeptide beta-1,4-galactosyltransferase, Golgi (G14T21g), EC 2.4.1.38
   UDP-D-galactose(2-) + keratan sulfate II biosynthesis, precursor 9 => H+ + UDP(3-) + keratan sulfate II biosynthesis, precursor 10  (Golgi apparatus)
   Genes: (B4GALT3) or (B4GALT1) or (B4GALT2) or (B4GALT2) or (B4GALT5)
   Evidence: PMID 10747980, 12512857, 3094506, 3144273, 9405390, 9435216
   Note: Keratan sulfate II biosynthesis NCD

11. galactose/N-acetylglucosamine 6-O-sulfotransferase, Golgi apparatus (S6T18g)
   keratan sulfate II biosynthesis, precursor 10 + (2R,3S,4R,5R)-5-(6-amino-9H-purin-9-yl)-4-hydroxy-2-({[(sulfonatooxy)phosphinato]oxy}methyl)oxolan-3-yl phosphate => H+ + adenosine 3',5'-bismonophosphate(4-) + keratan sulfate II (core 4-linked)  (Golgi apparatus)
   Genes: (CHST1) or (CHST3)
   Evidence: PMID 12403612, 8991509, 9405439, 9714738

12. beta-galactoside alpha-2,3-sialyltransferase (core 2) (S23T2g), EC 2.4.99.4
   Core 2 + CMP-N-acetyl-beta-neuraminate(2-) => H+ + CMP(2-) + keratan sulfate II biosynthesis, precursor 1  (Golgi apparatus)
   Genes: (ST3GAL4) or (ST3GAL1) or (ST3GAL2) or (ST3GAL1)
   Evidence: PMID 10504389, 7901202, 8027041, 8288606, 8920913

13. beta-N-acetylglucosaminylglycopeptide beta-1,4-galactosyltransferase, Golgi (G14T2g), EC 2.4.1.38
   UDP-D-galactose(2-) + keratan sulfate II biosynthesis, precursor 1 => H+ + UDP(3-) + keratan sulfate II biosynthesis, precursor 2  (Golgi apparatus)
   Genes: (B4GALT3) or (B4GALT1) or (B4GALT2) or (B4GALT2) or (B4GALT5)
   Evidence: PMID 12512857, 1903938, 3094506, 3144273, 9405390, 9435216
   Note: Keratan sulfate II biosynthesis NCD

14. N-acetyllactosaminide beta-1,3-N-acetylglucosaminyltransferase, Golgi apparatus (AG13T1g), EC 2.4.1.149
   UDP-N-acetyl-alpha-D-glucosamine(2-) + keratan sulfate II biosynthesis, precursor 2 => H+ + UDP(3-) + keratan sulfate II biosynthesis, precursor 3  (Golgi apparatus)
   Genes: (B4GAT1) or (B3GNT2) or (B3GNT7) or (B3GNT8) or (B3GNT8) or (QTGAL) or (B3GNT3) or (B3GNT2) or (B3GNT4)
   Evidence: PMID 10747980, 11042166, 12061784, 12512857, 15560372, 15620693, 9405606

15. beta-N-acetylglucosaminylglycopeptide beta-1,4-galactosyltransferase, Golgi (G14T3g), EC 2.4.1.38
   UDP-D-galactose(2-) + keratan sulfate II biosynthesis, precursor 3 => H+ + UDP(3-) + keratan sulfate II biosynthesis, precursor 4  (Golgi apparatus)
   Genes: (B4GALT3) or (B4GALT1) or (B4GALT2) or (B4GALT2) or (B4GALT5)
   Evidence: PMID 12512857, 1903938, 3094506, 3144273, 9405390, 9435216
   Note: Keratan sulfate II biosynthesis NCD

16. N-acetyllactosaminide beta-1,3-N-acetylglucosaminyltransferase, Golgi apparatus (AG13T2g), EC 2.4.1.149
   UDP-N-acetyl-alpha-D-glucosamine(2-) + keratan sulfate II biosynthesis, precursor 4 => H+ + UDP(3-) + keratan sulfate II biosynthesis, precursor 5  (Golgi apparatus)
   Genes: (B3GNT4) or (B3GNT8) or (B4GAT1) or (QTGAL) or (B3GNT8) or (B3GNT7) or (B3GNT3) or (B3GNT2) or (B3GNT2)
   Evidence: PMID 10747980, 11042166, 12061784, 12512857, 15560372, 15620693, 9405606

17. galactose/N-acetylglucosamine 6-O-sulfotransferase, Golgi apparatus (S6T1g)
   keratan sulfate II biosynthesis, precursor 5 + (2R,3S,4R,5R)-5-(6-amino-9H-purin-9-yl)-4-hydroxy-2-({[(sulfonatooxy)phosphinato]oxy}methyl)oxolan-3-yl phosphate => H+ + keratan sulfate II biosynthesis, precursor 6 + adenosine 3',5'-bismonophosphate(4-)  (Golgi apparatus)
   Genes: (CHST5) or (CHST2) or (CHST5) or (CHST4) or (CHST6)
   Evidence: PMID 10330415, 10491328, 10913333, 11278593, 12403612, 12855678, 9722682

18. beta-N-acetylglucosaminylglycopeptide beta-1,4-galactosyltransferase, Golgi (G14T4g), EC 2.4.1.38
   UDP-D-galactose(2-) + keratan sulfate II biosynthesis, precursor 6 => H+ + UDP(3-) + keratan sulfate II biosynthesis, precursor 7  (Golgi apparatus)
   Genes: (B4GALT3) or (B4GALT1) or (B4GALT2) or (B4GALT2) or (B4GALT5)
   Evidence: PMID 12512857, 1903938, 3094506, 3144273, 9405390, 9435216
   Note: Keratan sulfate II biosynthesis NCD

19. N-acetyllactosaminide beta-1,3-N-acetylglucosaminyltransferase, Golgi apparatus (AG13T3g), EC 2.4.1.149
   UDP-N-acetyl-alpha-D-glucosamine(2-) + keratan sulfate II biosynthesis, precursor 7 => H+ + UDP(3-) + keratan sulfate II biosynthesis, precursor 8  (Golgi apparatus)
   Genes: (B3GNT3) or (B4GAT1) or (B3GNT8) or (B3GNT2) or (B3GNT4) or (B3GNT8) or (B3GNT2) or (B3GNT7) or (QTGAL)
   Evidence: PMID 10747980, 11042166, 12061784, 12512857, 15560372, 15620693, 9405606

20. galactose/N-acetylglucosamine 6-O-sulfotransferase, Golgi apparatus (S6T2g)
   keratan sulfate II biosynthesis, precursor 8 + (2R,3S,4R,5R)-5-(6-amino-9H-purin-9-yl)-4-hydroxy-2-({[(sulfonatooxy)phosphinato]oxy}methyl)oxolan-3-yl phosphate => H+ + keratan sulfate II biosynthesis, precursor 9 + adenosine 3',5'-bismonophosphate(4-)  (Golgi apparatus)
   Genes: (CHST5) or (CHST2) or (CHST5) or (CHST4) or (CHST6)
   Evidence: PMID 10330415, 10491328, 10913333, 11278593, 12403612, 12855678, 9722682

21. beta-N-acetylglucosaminylglycopeptide beta-1,4-galactosyltransferase, Golgi (G14T5g), EC 2.4.1.38
   UDP-D-galactose(2-) + keratan sulfate II biosynthesis, precursor 9 => H+ + UDP(3-) + keratan sulfate II biosynthesis, precursor 10  (Golgi apparatus)
   Genes: (B4GALT5) or (B4GALT1) or (B4GALT2) or (B4GALT2) or (B4GALT3)
   Evidence: PMID 12512857, 1903938, 3094506, 3144273, 9405390, 9435216
   Note: Keratan sulfate II biosynthesis NCD

22. galactose/N-acetylglucosamine 6-O-sulfotransferase, Golgi apparatus (S6T3g)
   keratan sulfate II biosynthesis, precursor 10 + (2R,3S,4R,5R)-5-(6-amino-9H-purin-9-yl)-4-hydroxy-2-({[(sulfonatooxy)phosphinato]oxy}methyl)oxolan-3-yl phosphate => H+ + adenosine 3',5'-bismonophosphate(4-) + keratan sulfate II (core 2-linked)  (Golgi apparatus)
   Genes: (CHST1) or (CHST3)
   Evidence: PMID 12403612, 8991509, 9405439, 9714738

23. beta-galactoside alpha-2,3-sialyltransferase (complex N-glycan) (S23T3g), EC 2.4.99.6
   CMP-N-acetyl-beta-neuraminate(2-) + {[galactosyl-(1,4)-N-Acetyl-glucosaminyl-(1,2)-mannosyl-(1,3)-],[N-acetyl-glucosaminyl-(1,2)-mannosyl-(1,6)-]mannosyl-(1,4)-N-acetyl-glucosaminyl-(1,4)-[fucosyl-(1,6)]-N-acetyl-glucosaminyl}asparagine => H+ + keratan sulfate I biosynthesis, precursor 1 + CMP(2-)  (Golgi apparatus)
   Genes: (ST3GAL3) or (ST3GAL3) or (ST3GAL3) or (ST3GAL3) or (ST3GAL3) or (ST3GAL3) or (ST3GAL3) or (ST3GAL3) or (ST3GAL3) or (ST3GAL3) or (ST3GAL3)
   Evidence: PMID 8333853

24. N-acetyllactosaminide beta-1,3-N-acetylglucosaminyltransferase, Golgi apparatus (AG13T4g), EC 2.4.1.149
   UDP-N-acetyl-alpha-D-glucosamine(2-) + keratan sulfate I biosynthesis, precursor 1 => H+ + UDP(3-) + keratan sulfate I biosynthesis, precursor 2  (Golgi apparatus)
   Genes: (B4GAT1) or (B3GNT2) or (B3GNT7) or (B3GNT3) or (B3GNT8) or (QTGAL) or (B3GNT8) or (B3GNT2) or (B3GNT4)
   Evidence: PMID 10747980, 11042166, 12061784, 12512857, 15560372, 15620693, 9405606

25. beta-N-acetylglucosaminylglycopeptide beta-1,4-galactosyltransferase, Golgi (G14T6g), EC 2.4.1.38
   UDP-D-galactose(2-) + keratan sulfate I biosynthesis, precursor 2 => H+ + UDP(3-) + keratan sulfate I biosynthesis, precursor 3  (Golgi apparatus)
   Genes: (B4GALT3) or (B4GALT1) or (B4GALT2) or (B4GALT2) or (B4GALT5)
   Evidence: PMID 12512857, 1903938, 3094506, 3144273, 9405390, 9435216
   Note: Keratan sulfate I biosynthesis NCD

26. N-acetyllactosaminide beta-1,3-N-acetylglucosaminyltransferase, Golgi apparatus (AG13T5g), EC 2.4.1.149
   UDP-N-acetyl-alpha-D-glucosamine(2-) + keratan sulfate I biosynthesis, precursor 3 => H+ + UDP(3-) + keratan sulfate I biosynthesis, precursor 4  (Golgi apparatus)
   Genes: (B3GNT4) or (B3GNT8) or (B4GAT1) or (QTGAL) or (B3GNT8) or (B3GNT7) or (B3GNT3) or (B3GNT2) or (B3GNT2)
   Evidence: PMID 10747980, 11042166, 12061784, 12512857, 15560372, 15620693, 9405606

27. galactose/N-acetylglucosamine 6-O-sulfotransferase, Golgi apparatus (S6T4g)
   keratan sulfate I biosynthesis, precursor 4 + (2R,3S,4R,5R)-5-(6-amino-9H-purin-9-yl)-4-hydroxy-2-({[(sulfonatooxy)phosphinato]oxy}methyl)oxolan-3-yl phosphate => H+ + keratan sulfate I biosynthesis, precursor 5 + adenosine 3',5'-bismonophosphate(4-)  (Golgi apparatus)
   Genes: (CHST5) or (CHST2) or (CHST5) or (CHST4) or (CHST6)
   Evidence: PMID 10330415, 10491328, 10913333, 11278593, 12403612, 12855678, 9722682

28. beta-N-acetylglucosaminylglycopeptide beta-1,4-galactosyltransferase, Golgi (G14T7g), EC 2.4.1.38
   UDP-D-galactose(2-) + keratan sulfate I biosynthesis, precursor 5 => H+ + UDP(3-) + keratan sulfate I biosynthesis, precursor 6  (Golgi apparatus)
   Genes: (B4GALT2) or (B4GALT3) or (B4GALT1) or (B4GALT5) or (B4GALT2)
   Evidence: PMID 12512857, 1903938, 3094506, 3144273, 9405390, 9435216
   Note: Keratan sulfate I biosynthesis NCD

29. N-acetyllactosaminide beta-1,3-N-acetylglucosaminyltransferase, Golgi apparatus (AG13T6g), EC 2.4.1.149
   UDP-N-acetyl-alpha-D-glucosamine(2-) + keratan sulfate I biosynthesis, precursor 6 => H+ + UDP(3-) + keratan sulfate I biosynthesis, precursor 7  (Golgi apparatus)
   Genes: (B3GNT4) or (B3GNT8) or (B4GAT1) or (QTGAL) or (B3GNT8) or (B3GNT7) or (B3GNT3) or (B3GNT2) or (B3GNT2)
   Evidence: PMID 10747980, 11042166, 12061784, 12512857, 15560372, 15620693, 9405606

30. galactose/N-acetylglucosamine 6-O-sulfotransferase, Golgi apparatus (S6T5g)
   keratan sulfate I biosynthesis, precursor 7 + (2R,3S,4R,5R)-5-(6-amino-9H-purin-9-yl)-4-hydroxy-2-({[(sulfonatooxy)phosphinato]oxy}methyl)oxolan-3-yl phosphate => H+ + keratan sulfate I biosynthesis, precursor 8 + adenosine 3',5'-bismonophosphate(4-)  (Golgi apparatus)
   Genes: (CHST5) or (CHST2) or (CHST5) or (CHST4) or (CHST6)
   Evidence: PMID 10330415, 10491328, 10913333, 11278593, 12403612, 12855678, 9722682

31. beta-N-acetylglucosaminylglycopeptide beta-1,4-galactosyltransferase, Golgi (G14T8g), EC 2.4.1.38
   UDP-D-galactose(2-) + keratan sulfate I biosynthesis, precursor 8 => H+ + UDP(3-) + keratan sulfate I biosynthesis, precursor 9  (Golgi apparatus)
   Genes: (B4GALT3) or (B4GALT1) or (B4GALT2) or (B4GALT2) or (B4GALT5)
   Evidence: PMID 12512857, 1903938, 3094506, 3144273, 9405390, 9435216
   Note: Keratan sulfate I biosynthesis NCD

32. N-acetyllactosaminide beta-1,3-N-acetylglucosaminyltransferase, Golgi apparatus (AG13T7g), EC 2.4.1.149
   UDP-N-acetyl-alpha-D-glucosamine(2-) + keratan sulfate I biosynthesis, precursor 9 => H+ + UDP(3-) + keratan sulfate I biosynthesis, precursor 10  (Golgi apparatus)
   Genes: (B3GNT4) or (B3GNT8) or (B4GAT1) or (QTGAL) or (B3GNT8) or (B3GNT7) or (B3GNT3) or (B3GNT2) or (B3GNT2)
   Evidence: PMID 10747980, 11042166, 12061784, 12512857, 15560372, 15620693, 9405606

33. galactose/N-acetylglucosamine 6-O-sulfotransferase, Golgi apparatus (S6T6g)
   keratan sulfate I biosynthesis, precursor 10 + (2R,3S,4R,5R)-5-(6-amino-9H-purin-9-yl)-4-hydroxy-2-({[(sulfonatooxy)phosphinato]oxy}methyl)oxolan-3-yl phosphate => H+ + keratan sulfate I biosynthesis, precursor 11 + adenosine 3',5'-bismonophosphate(4-)  (Golgi apparatus)
   Genes: (CHST5) or (CHST2) or (CHST5) or (CHST4) or (CHST6)
   Evidence: PMID 10330415, 10491328, 10913333, 11278593, 12403612, 12855678, 9722682

34. beta-N-acetylglucosaminylglycopeptide beta-1,4-galactosyltransferase, Golgi (G14T9g), EC 2.4.1.38
   UDP-D-galactose(2-) + keratan sulfate I biosynthesis, precursor 11 => H+ + UDP(3-) + keratan sulfate I biosynthesis, precursor 12  (Golgi apparatus)
   Genes: (B4GALT3) or (B4GALT1) or (B4GALT2) or (B4GALT2) or (B4GALT5)
   Evidence: PMID 12512857, 1903938, 3094506, 3144273, 9405390, 9435216
   Note: Keratan sulfate I biosynthesis NCD

35. N-acetyllactosaminide beta-1,3-N-acetylglucosaminyltransferase, Golgi apparatus (AG13T8g), EC 2.4.1.149
   UDP-N-acetyl-alpha-D-glucosamine(2-) + keratan sulfate I biosynthesis, precursor 12 => H+ + UDP(3-) + keratan sulfate I biosynthesis, precursor 13  (Golgi apparatus)
   Genes: (B3GNT4) or (B3GNT8) or (B4GAT1) or (QTGAL) or (B3GNT8) or (B3GNT7) or (B3GNT3) or (B3GNT2) or (B3GNT2)
   Evidence: PMID 10747980, 11042166, 12061784, 12512857, 15560372, 15620693, 9405606

36. galactose/N-acetylglucosamine 6-O-sulfotransferase, Golgi apparatus (S6T7g)
   keratan sulfate I biosynthesis, precursor 13 + (2R,3S,4R,5R)-5-(6-amino-9H-purin-9-yl)-4-hydroxy-2-({[(sulfonatooxy)phosphinato]oxy}methyl)oxolan-3-yl phosphate => H+ + keratan sulfate I biosynthesis, precursor 14 + adenosine 3',5'-bismonophosphate(4-)  (Golgi apparatus)
   Genes: (CHST5) or (CHST2) or (CHST5) or (CHST4) or (CHST6)
   Evidence: PMID 10330415, 10491328, 10913333, 11278593, 12403612, 12855678, 9722682

37. beta-N-acetylglucosaminylglycopeptide beta-1,4-galactosyltransferase, Golgi (G14T10g), EC 2.4.1.38
   UDP-D-galactose(2-) + keratan sulfate I biosynthesis, precursor 14 => H+ + UDP(3-) + keratan sulfate I biosynthesis, precursor 15  (Golgi apparatus)
   Genes: (B4GALT5) or (B4GALT1) or (B4GALT3) or (B4GALT2) or (B4GALT2)
   Evidence: PMID 12512857, 1903938, 3094506, 3144273, 9405390, 9435216
   Note: Keratan sulfate I biosynthesis NCD

38. N-acetyllactosaminide beta-1,3-N-acetylglucosaminyltransferase, Golgi apparatus (AG13T9g), EC 2.4.1.149
   UDP-N-acetyl-alpha-D-glucosamine(2-) + keratan sulfate I biosynthesis, precursor 15 => H+ + UDP(3-) + keratan sulfate I biosynthesis, precursor 16  (Golgi apparatus)
   Genes: (QTGAL) or (B3GNT4) or (B3GNT3) or (B3GNT8) or (B3GNT2) or (B3GNT8) or (B3GNT2) or (B4GAT1) or (B3GNT7)
   Evidence: PMID 10747980, 11042166, 12061784, 12512857, 15560372, 15620693, 9405606

39. galactose/N-acetylglucosamine 6-O-sulfotransferase, Golgi apparatus (S6T8g)
   keratan sulfate I biosynthesis, precursor 16 + (2R,3S,4R,5R)-5-(6-amino-9H-purin-9-yl)-4-hydroxy-2-({[(sulfonatooxy)phosphinato]oxy}methyl)oxolan-3-yl phosphate => H+ + keratan sulfate I biosynthesis, precursor 17 + adenosine 3',5'-bismonophosphate(4-)  (Golgi apparatus)
   Genes: (CHST5) or (CHST2) or (CHST5) or (CHST4) or (CHST6)
   Evidence: PMID 10330415, 10491328, 10913333, 11278593, 12403612, 12855678, 9722682

40. beta-N-acetylglucosaminylglycopeptide beta-1,4-galactosyltransferase, Golgi (G14T11g), EC 2.4.1.38
   UDP-D-galactose(2-) + keratan sulfate I biosynthesis, precursor 17 => H+ + UDP(3-) + keratan sulfate I biosynthesis, precursor 18  (Golgi apparatus)
   Genes: (B4GALT3) or (B4GALT2) or (B4GALT2) or (B4GALT1) or (B4GALT5)
   Evidence: PMID 12512857, 1903938, 3094506, 3144273, 9405390, 9435216
   Note: Keratan sulfate I biosynthesis NCD

41. N-acetyllactosaminide beta-1,3-N-acetylglucosaminyltransferase, Golgi apparatus (AG13T10g), EC 2.4.1.149
   UDP-N-acetyl-alpha-D-glucosamine(2-) + keratan sulfate I biosynthesis, precursor 18 => H+ + UDP(3-) + keratan sulfate I biosynthesis, precursor 19  (Golgi apparatus)
   Genes: (B3GNT4) or (B3GNT2) or (B4GAT1) or (QTGAL) or (B3GNT8) or (B3GNT7) or (B3GNT8) or (B3GNT3) or (B3GNT2)
   Evidence: PMID 10747980, 11042166, 12061784, 12512857, 15560372, 15620693, 9405606

42. galactose/N-acetylglucosamine 6-O-sulfotransferase, Golgi apparatus (S6T9g)
   keratan sulfate I biosynthesis, precursor 19 + (2R,3S,4R,5R)-5-(6-amino-9H-purin-9-yl)-4-hydroxy-2-({[(sulfonatooxy)phosphinato]oxy}methyl)oxolan-3-yl phosphate => H+ + keratan sulfate I biosynthesis, precursor 20 + adenosine 3',5'-bismonophosphate(4-)  (Golgi apparatus)
   Genes: (CHST5) or (CHST2) or (CHST5) or (CHST4) or (CHST6)
   Evidence: PMID 10330415, 10491328, 10913333, 11278593, 12403612, 12855678, 9722682

43. beta-N-acetylglucosaminylglycopeptide beta-1,4-galactosyltransferase, Golgi (G14T12g), EC 2.4.1.38
   UDP-D-galactose(2-) + keratan sulfate I biosynthesis, precursor 20 => H+ + UDP(3-) + keratan sulfate I biosynthesis, precursor 21  (Golgi apparatus)
   Genes: (B4GALT3) or (B4GALT1) or (B4GALT2) or (B4GALT2) or (B4GALT5)
   Evidence: PMID 12512857, 1903938, 3094506, 3144273, 9405390, 9435216
   Note: Keratan sulfate I biosynthesis NCD

44. N-acetyllactosaminide beta-1,3-N-acetylglucosaminyltransferase, Golgi apparatus (AG13T11g), EC 2.4.1.149
   UDP-N-acetyl-alpha-D-glucosamine(2-) + keratan sulfate I biosynthesis, precursor 21 => H+ + UDP(3-) + keratan sulfate I biosynthesis, precursor 22  (Golgi apparatus)
   Genes: (B3GNT4) or (B3GNT8) or (B4GAT1) or (QTGAL) or (B3GNT8) or (B3GNT7) or (B3GNT3) or (B3GNT2) or (B3GNT2)
   Evidence: PMID 10747980, 11042166, 12061784, 12512857, 15560372, 15620693, 9405606

45. galactose/N-acetylglucosamine 6-O-sulfotransferase, Golgi apparatus (S6T10g)
   keratan sulfate I biosynthesis, precursor 22 + (2R,3S,4R,5R)-5-(6-amino-9H-purin-9-yl)-4-hydroxy-2-({[(sulfonatooxy)phosphinato]oxy}methyl)oxolan-3-yl phosphate => H+ + keratan sulfate I biosynthesis, precursor 23 + adenosine 3',5'-bismonophosphate(4-)  (Golgi apparatus)
   Genes: (CHST5) or (CHST2) or (CHST5) or (CHST4) or (CHST6)
   Evidence: PMID 10330415, 10491328, 10913333, 11278593, 12403612, 12855678, 9722682

46. beta-N-acetylglucosaminylglycopeptide beta-1,4-galactosyltransferase, Golgi (G14T13g), EC 2.4.1.38
   UDP-D-galactose(2-) + keratan sulfate I biosynthesis, precursor 23 => H+ + UDP(3-) + keratan sulfate I biosynthesis, precursor 24  (Golgi apparatus)
   Genes: (B4GALT3) or (B4GALT1) or (B4GALT2) or (B4GALT2) or (B4GALT5)
   Evidence: PMID 12512857, 1903938, 3094506, 3144273, 9405390, 9435216
   Note: Keratan sulfate I biosynthesis NCD

47. N-acetyllactosaminide beta-1,3-N-acetylglucosaminyltransferase, Golgi apparatus (AG13T12g), EC 2.4.1.149
   UDP-N-acetyl-alpha-D-glucosamine(2-) + keratan sulfate I biosynthesis, precursor 24 => H+ + UDP(3-) + keratan sulfate I biosynthesis, precursor 25  (Golgi apparatus)
   Genes: (B3GNT4) or (B3GNT8) or (B4GAT1) or (QTGAL) or (B3GNT8) or (B3GNT7) or (B3GNT3) or (B3GNT2) or (B3GNT2)
   Evidence: PMID 10747980, 11042166, 12061784, 12512857, 15560372, 15620693, 9405606

48. galactose/N-acetylglucosamine 6-O-sulfotransferase, Golgi apparatus (S6T11g)
   keratan sulfate I biosynthesis, precursor 25 + (2R,3S,4R,5R)-5-(6-amino-9H-purin-9-yl)-4-hydroxy-2-({[(sulfonatooxy)phosphinato]oxy}methyl)oxolan-3-yl phosphate => H+ + keratan sulfate I biosynthesis, precursor 26 + adenosine 3',5'-bismonophosphate(4-)  (Golgi apparatus)
   Genes: (CHST5) or (CHST2) or (CHST5) or (CHST4) or (CHST6)
   Evidence: PMID 10330415, 10491328, 10913333, 11278593, 12403612, 12855678, 9722682

49. beta-N-acetylglucosaminylglycopeptide beta-1,4-galactosyltransferase, Golgi (G14T14g), EC 2.4.1.38
   UDP-D-galactose(2-) + keratan sulfate I biosynthesis, precursor 26 => H+ + UDP(3-) + keratan sulfate I biosynthesis, precursor 27  (Golgi apparatus)
   Genes: (B4GALT3) or (B4GALT2) or (B4GALT2) or (B4GALT1) or (B4GALT5)
   Evidence: PMID 12512857, 1903938, 3094506, 3144273, 9405390, 9435216
   Note: Keratan sulfate I biosynthesis NCD

50. N-acetyllactosaminide beta-1,3-N-acetylglucosaminyltransferase, Golgi apparatus (AG13T13g), EC 2.4.1.149
   UDP-N-acetyl-alpha-D-glucosamine(2-) + keratan sulfate I biosynthesis, precursor 27 => H+ + UDP(3-) + keratan sulfate I biosynthesis, precursor 28  (Golgi apparatus)
   Genes: (B3GNT4) or (B3GNT8) or (B4GAT1) or (QTGAL) or (B3GNT8) or (B3GNT7) or (B3GNT3) or (B3GNT2) or (B3GNT2)
   Evidence: PMID 10747980, 11042166, 12061784, 12512857, 15560372, 15620693, 9405606

51. galactose/N-acetylglucosamine 6-O-sulfotransferase, Golgi apparatus (S6T12g)
   keratan sulfate I biosynthesis, precursor 28 + (2R,3S,4R,5R)-5-(6-amino-9H-purin-9-yl)-4-hydroxy-2-({[(sulfonatooxy)phosphinato]oxy}methyl)oxolan-3-yl phosphate => H+ + keratan sulfate I biosynthesis, precursor 29 + adenosine 3',5'-bismonophosphate(4-)  (Golgi apparatus)
   Genes: (CHST5) or (CHST2) or (CHST4) or (CHST6) or (CHST5)
   Evidence: PMID 10330415, 10491328, 10913333, 11278593, 12403612, 12855678, 9722682

52. beta-N-acetylglucosaminylglycopeptide beta-1,4-galactosyltransferase, Golgi (G14T15g), EC 2.4.1.38
   UDP-D-galactose(2-) + keratan sulfate I biosynthesis, precursor 29 => H+ + UDP(3-) + keratan sulfate I biosynthesis, precursor 30  (Golgi apparatus)
   Genes: (B4GALT3) or (B4GALT1) or (B4GALT2) or (B4GALT2) or (B4GALT5)
   Evidence: PMID 12512857, 1903938, 3094506, 3144273, 9405390, 9435216
   Note: Keratan sulfate I biosynthesis NCD

53. N-acetyllactosaminide beta-1,3-N-acetylglucosaminyltransferase, Golgi apparatus (AG13T14g), EC 2.4.1.149
   UDP-N-acetyl-alpha-D-glucosamine(2-) + keratan sulfate I biosynthesis, precursor 30 => H+ + UDP(3-) + keratan sulfate I biosynthesis, precursor 31  (Golgi apparatus)
   Genes: (B3GNT4) or (B3GNT8) or (B4GAT1) or (QTGAL) or (B3GNT8) or (B3GNT7) or (B3GNT3) or (B3GNT2) or (B3GNT2)
   Evidence: PMID 10747980, 11042166, 12061784, 12512857, 15560372, 15620693, 9405606

54. galactose/N-acetylglucosamine 6-O-sulfotransferase, Golgi apparatus (S6T13g)
   keratan sulfate I biosynthesis, precursor 31 + (2R,3S,4R,5R)-5-(6-amino-9H-purin-9-yl)-4-hydroxy-2-({[(sulfonatooxy)phosphinato]oxy}methyl)oxolan-3-yl phosphate => H+ + keratan sulfate I biosynthesis, precursor 32 + adenosine 3',5'-bismonophosphate(4-)  (Golgi apparatus)
   Genes: (CHST6) or (CHST4) or (CHST5) or (CHST5) or (CHST2)
   Evidence: PMID 10330415, 10491328, 10913333, 11278593, 12403612, 12855678, 9722682

55. beta-N-acetylglucosaminylglycopeptide beta-1,4-galactosyltransferase, Golgi (G14T16g), EC 2.4.1.38
   UDP-D-galactose(2-) + keratan sulfate I biosynthesis, precursor 32 => H+ + UDP(3-) + keratan sulfate I biosynthesis, precursor 33  (Golgi apparatus)
   Genes: (B4GALT3) or (B4GALT1) or (B4GALT2) or (B4GALT2) or (B4GALT5)
   Evidence: PMID 12512857, 1903938, 3094506, 3144273, 9405390, 9435216
   Note: Keratan sulfate I biosynthesis NCD

56. N-acetyllactosaminide beta-1,3-N-acetylglucosaminyltransferase, Golgi apparatus (AG13T15g), EC 2.4.1.149
   UDP-N-acetyl-alpha-D-glucosamine(2-) + keratan sulfate I biosynthesis, precursor 33 => H+ + UDP(3-) + keratan sulfate I biosynthesis, precursor 34  (Golgi apparatus)
   Genes: (B3GNT4) or (B3GNT8) or (B4GAT1) or (QTGAL) or (B3GNT8) or (B3GNT7) or (B3GNT3) or (B3GNT2) or (B3GNT2)
   Evidence: PMID 10747980, 11042166, 12061784, 12512857, 15560372, 15620693, 9405606

57. galactose/N-acetylglucosamine 6-O-sulfotransferase, Golgi apparatus (S6T14g)
   keratan sulfate I biosynthesis, precursor 34 + (2R,3S,4R,5R)-5-(6-amino-9H-purin-9-yl)-4-hydroxy-2-({[(sulfonatooxy)phosphinato]oxy}methyl)oxolan-3-yl phosphate => H+ + keratan sulfate I biosynthesis, precursor 35 + adenosine 3',5'-bismonophosphate(4-)  (Golgi apparatus)
   Genes: (CHST5) or (CHST2) or (CHST5) or (CHST4) or (CHST6)
   Evidence: PMID 10330415, 10491328, 10913333, 11278593, 12403612, 12855678, 9722682

58. beta-N-acetylglucosaminylglycopeptide beta-1,4-galactosyltransferase, Golgi (G14T17g), EC 2.4.1.38
   UDP-D-galactose(2-) + keratan sulfate I biosynthesis, precursor 35 => H+ + UDP(3-) + keratan sulfate I biosynthesis, precursor 36  (Golgi apparatus)
   Genes: (B4GALT3) or (B4GALT2) or (B4GALT2) or (B4GALT1) or (B4GALT5)
   Evidence: PMID 12512857, 1903938, 3094506, 3144273, 9405390, 9435216
   Note: Keratan sulfate I biosynthesis NCD

59. galactose/N-acetylglucosamine 6-O-sulfotransferase, Golgi apparatus (S6T15g)
   keratan sulfate I biosynthesis, precursor 36 + (2R,3S,4R,5R)-5-(6-amino-9H-purin-9-yl)-4-hydroxy-2-({[(sulfonatooxy)phosphinato]oxy}methyl)oxolan-3-yl phosphate => H+ + adenosine 3',5'-bismonophosphate(4-) + keratan sulfate I  (Golgi apparatus)
   Genes: (CHST1) or (CHST3)
   Evidence: PMID 12403612, 8991509, 9405439, 9714738

Genes: B3GNT4, B3GNT2, B4GAT1, QTGAL, B3GNT8, B3GNT7, B3GNT3, B4GALT5, B4GALT1, B4GALT3, B4GALT2, ST3GAL4, ST3GAL1, ST3GAL2, ST3GAL3, CHST5, CHST2, CHST4, CHST6, CHST1, CHST3